Aminosugar metabolism in Bacillus halodurans C-125
Subsystem of AGORA 1.03 Bacillus halodurans C-125, a genome-scale metabolic model of Bacillus halodurans C-125. It holds 13 reactions and 15 genes.

1. Hexosaminidase (AHEXASE3), EC 3.2.1.52
   N,N-diacetylchitobiose + H2O <-> 2 N-acetyl-D-glucosamine  (cytosol)
   Genes: g.598.peg.3490

2. N-Acetylglucosamine Kinase (ACGAMK), EC 2.7.1.59
   N-acetyl-D-glucosamine + ATP -> N-acetyl-D-glucosamine 6-phosphate(2-) + ADP + H+  (cytosol)

3. Phosphoacetylglucosamine Mutase (ACGAMPM), EC 5.4.2.3
   N-acetyl-D-glucosamine 6-phosphate(2-) <-> N-Acetyl-D-glucosamine 1-phosphate  (cytosol)
   Genes: g.598.peg.842

4. UDP-N-Acetylglucosamine Diphosphorylase (UAGDP), EC 2.7.7.23
   N-Acetyl-D-glucosamine 1-phosphate + H+ + UTP -> Diphosphate + UDP-N-acetyl-alpha-D-glucosamine(2-)  (cytosol)
   Genes: 272558.1.peg.65

5. UDP-N-acetylglucosamine 2-epimerase (UAG2E), EC 5.1.3.14
   UDP-N-acetyl-alpha-D-glucosamine(2-) <-> UDP-N-acetyl-D-mannosamine  (cytosol)
   Genes: unknown gene

6. beta-1,4-N-acetylmannosaminyltransferase (UACMAMAT)
   UDP-N-acetyl-D-mannosamine + Undecaprenyl diphospho N-acetyl-glucosamine <-> N-Acetyl-beta-D-mannosaminyl-1,4-N-acetyl-D- glucosaminyldiphosphoundecaprenol + H+ + UDP  (cytosol)
   Genes: unknown gene

7. UDP-N-Acetylglucosamine 4-Epimerase (UAG4E), EC 5.1.3.2, 5.1.3.7
   UDP-N-acetyl-alpha-D-glucosamine(2-) <-> UDP-N-acetyl-D-galactosamine(2-)  (cytosol)
   Genes: g.598.peg.31 or g.598.peg.3924 or g.598.peg.2926 or g.598.peg.3683 or g.598.peg.2554

8. UDP-N-acetylglucosamine 1-carboxyvinyltransferase (EC 2.5.1.7) (UAGCVT_r)
   Phosphoenolpyruvate + UDP-N-acetyl-alpha-D-glucosamine(2-) <-> phosphate + UDP-N-acetyl-3-O-(1-carboxyvinyl)-D-glucosamine  (cytosol)
   Genes: g.598.peg.3539 or g.598.peg.3133

9. N-Acetylglucosamine-6-Phosphate Deacetylase (AGDC), EC 3.5.1.25
   N-acetyl-D-glucosamine 6-phosphate(2-) + H2O -> acetate + D-Glucosamine 6-phosphate  (cytosol)
   Genes: g.598.peg.3462

10. Glucosamine-6-Phosphate Deaminase (G6PDA), EC 3.5.99.6
   D-Glucosamine 6-phosphate + H2O -> D-Fructose 6-phosphate + Ammonium  (cytosol)
   Genes: g.598.peg.3869

11. Glutamine-Fructose-6-Phosphate Transaminase (GF6PTA), EC 2.6.1.16
   D-Fructose 6-phosphate + L-glutamine -> D-Glucosamine 6-phosphate + L-glutamate(1-)  (cytosol)
   Genes: 272558.1.peg.268

12. N-Acetyl-D-Mannosamine Kinase (AMANK), EC 2.7.1.60
   N-acetyl-D-mannosamine + ATP -> N-acetyl-D-mannosamine 6-phosphate(2-) + ADP + H+  (cytosol)
   Genes: g.598.peg.4069

13. CDPglucose 4,6-hydro-lyase (CDPGHL)
   CDPglucose -> CDP-4-dehydro-6-deoxy-D-glucose + H2O  (cytosol)
   Genes: g.598.peg.1724